Parabacteroides merdae ATCC 43184 (cgj-tang/MAMBO_MCMC_run): Folate Metabolism
Organism: Parabacteroides merdae ATCC 43184
18 reactions and 16 genes.
The model file names no subsystems; reactions are grouped by the subsystem or pathway that their identifiers have in BiGG, VMH, KEGG or MetaCyc, so a group may be only a fragment of its pathway.

1. alkaline phosphatase (Dihydroneopterin) (AKP1), EC 3.1.3.1
   7,8-dihydroneopterin 3'-triphosphate(4-) + 3 H2O → Dihydroneopterin + 2 H+ + 3 phosphate  (cytosol)
   Genes: 0000000.0.peg.1237 or 0000000.0.peg.191 or 0000000.0.peg.2083

2. dihydroneopterin aldolase (DHNPA2), EC 4.1.2.25
   Dihydroneopterin → 6-hydroxymethyl dihydropterin + glycolaldehyde  (cytosol)
   Genes: 411477.4.peg.1524

3. Meso-diaminopimelate D-dehydrogenase (DAPMDH), EC 1.4.1.16
   meso-2,6-Diaminoheptanedioate + H2O + NADP+ ⇌ H+ + L-2-Amino-6-oxopimelate + NADPH + Ammonium  (cytosol)
   Genes: 411477.4.peg.1698

4. dihydrofolate reductase (DHFOR2), EC 1.5.1.3
   7,8-Dihydrofolate + NADP+ ⇌ Folate + NADPH  (cytosol)
   Genes: 0000000.0.peg.1592

5. Formiminotetrahydrofolate cyclodeaminase (EC 4.3.1.4) (FORTHFC), EC 3.2.1.18
   5-Formiminotetrahydrofolate + 2 H+ ⇌ 5,10-Methenyltetrahydrofolate + Ammonium  (cytosol)
   Genes: 0000000.0.peg.1681

6. methenyltetrahydrofolate cyclohydrolase (MTHFC), EC 3.5.4.9
   H2O + 5,10-Methenyltetrahydrofolate ⇌ 10-Formyltetrahydrofolate + H+  (cytosol)
   Genes: 0000000.0.peg.1290 or 0000000.0.peg.2552

7. folylpolyglutamate synthetase (10fthf) (FPGS7), EC 6.3.2.17
   10-Formyltetrahydrofolate + ATP + 4 L-glutamate(1-) → 10-formyltetrahydrofolate-[Glu](5) + ADP + 3 H2O + H+ + phosphate  (cytosol)
   Genes: 0000000.0.peg.1936

8. methylenetetrahydrofolate dehydrogenase (NADP) (MTHFD), EC 1.5.1.5
   5,10-Methylenetetrahydrofolate + NADP+ ⇌ 5,10-Methenyltetrahydrofolate + NADPH  (cytosol)
   Genes: 0000000.0.peg.1290

9. 5-formethyltetrahydrofolate cyclo-ligase (FTHFCL), EC 6.3.3.2
   5-formyltetrahydrofolate(2-) + ATP → ADP + 5,10-Methenyltetrahydrofolate + phosphate  (cytosol)
   Genes: 0000000.0.peg.1266

10. Glutamate formiminotransferase (EC 2.1.2.5) @ Glutamate formyltransferase (GLUFORT)
   5-Formiminotetrahydrofolate + L-glutamate(1-) ⇌ N-Formimidoyl-L-glutamate + H+ + 5,6,7,8-Tetrahydrofolate  (cytosol)
   Genes: 0000000.0.peg.1683

11. folylpolyglutamate synthetase (FPGS), EC 6.3.2.17
   ATP + 4 L-glutamate(1-) + 5,6,7,8-Tetrahydrofolate → pentaglutamyl folate (THF) + ADP + 3 H2O + H+ + phosphate  (cytosol)
   Genes: 411477.4.peg.1936

12. TetrahydrofolateL-glutamate gamma-ligase (ADP-forming) (FPGS_tm), EC 6.3.2.17
   ATP + L-glutamate(1-) + 5,6,7,8-Tetrahydrofolate → ADP + H+ + phosphate + Tetrahydrofolyl-[Glu](2)  (cytosol)
   Genes: 0000000.0.peg.1936

13. Formate-tetrahydrofolate ligase (FTHFL), EC 6.3.2.17
   ATP + Formate + 5,6,7,8-Tetrahydrofolate → 10-Formyltetrahydrofolate + ADP + phosphate  (cytosol)
   Genes: 0000000.0.peg.2552

14. Glycine Cleavage System (GLYCL), EC 2.1.2.10
   Glycine + NAD+ + 5,6,7,8-Tetrahydrofolate → CO2 + 5,10-Methylenetetrahydrofolate + NADH + Ammonium  (cytosol)

15. methylenetetrahydrofolate reductase NADPH2 (METFR), EC 1.5.1.20
   5-Methyltetrahydrofolate + NADP+ ⇌ 2 H+ + 5,10-Methylenetetrahydrofolate + NADPH  (cytosol)
   Genes: 0000000.0.peg.2468

16. 5-methyltetrahydrofolate:NAD+ oxidoreductase One carbon pool by folate / Methane metabolism EC:1.5.1.20 (r0792)
   5-Methyltetrahydrofolate + NAD+ ⇌ 2 H+ + 5,10-Methylenetetrahydrofolate + NADH  (cytosol)
   Genes: 0000000.0.peg.2468

17. 2-amino-4-hydroxy-6-hydroxymethyldihydropteridine diphosphokinase (HPPK), EC 2.7.6.3
   2-Amino-4-hydroxy-6-hydroxymethyl-7,8-dihydropteridine + ATP → 2-Amino-4-hydroxy-6-hydroxymethyl-7,8-dihydropteridine diphosphate + AMP + H+  (cytosol)
   Genes: 0000000.0.peg.621

18. dihydropteroate synthase (FOLD3), EC 2.5.1.15
   2-Amino-4-hydroxy-6-hydroxymethyl-7,8-dihydropteridine diphosphate + 4-Aminobenzoate → Dihydropteroate + Diphosphate  (cytosol)
   Genes: 0000000.0.peg.557

Genes: 0000000.0.peg.1237, 0000000.0.peg.191, 0000000.0.peg.2083, 411477.4.peg.1698, 0000000.0.peg.1592, 411477.4.peg.1524, 0000000.0.peg.557, 0000000.0.peg.1681, 411477.4.peg.1936, 0000000.0.peg.1936, 0000000.0.peg.1266, 0000000.0.peg.2552, 0000000.0.peg.1683, 0000000.0.peg.621, 0000000.0.peg.2468, 0000000.0.peg.1290